m9-EX_glc_e:3.72-EX_glcn_e:3.72Context_Model (extrevaro/e-merlin): Glycine and Serine Metabolism
Organism: Pseudomonas putida KT2440
6 reactions and 9 genes.
The model file names no subsystems; reactions are grouped by the subsystem or pathway that their identifiers have in BiGG, VMH, KEGG or MetaCyc, so a group may be only a fragment of its pathway.

1. Phosphoglycerate dehydrogenase (PGCD), EC 1.1.1.95
   3-Phospho-D-glycerate + NAD+ => 3-Phosphohydroxypyruvate + H+ + NADH  (cytosol)
   Genes: PP_5155

2. Phosphoserine transaminase (PSERT), EC 2.6.1.52
   3-Phosphohydroxypyruvate + L-Glutamate => 2-Oxoglutarate + O-Phospho-L-serine  (cytosol)
   Genes: PP_1768

3. Phosphoserine phosphatase (L-serine) (PSP_L), EC 3.1.3.3
   H2O + O-Phospho-L-serine => Phosphate + L-Serine  (cytosol)
   Genes: PP_4909

4. Glycine hydroxymethyltransferase, reversible (GHMT2r), EC 2.1.2.1
   5,6,7,8-Tetrahydrofolate + L-Serine => Glycine + H2O + 5,10-Methylenetetrahydrofolate  (cytosol)
   Genes: PP_0322 or PP_0671

5. L-serine dehydrogenase (LSERDHr), EC 1.1.1.276
   NADP+ + L-Serine <=> 2-Aminomalonate semialdehyde + H+ + NADPH  (cytosol)
   Genes: PP_4862

6. L-serine deaminase (SERD_L), EC 4.3.1.15, 4.3.1.17, 4.3.1.19
   L-Serine => Ammonium + Pyruvate  (cytosol)
   Genes: PP_0297 or PP_0987 or PP_3144